Pathway: Metabolic pathways - Enterococcus hirae (part 2 of 4)
KEGG pathway ehr01100
Organism: Enterococcus hirae (Prokaryotes > Bacteria > Bacilli > Enterococcus)
Genes are placed on KEGG's reference pathway by orthology. The organism may not use every step.

## Phosphate acetyltransferase-acetate kinase pathway, acetyl-CoA => acetate (module M00579, complete in this genome)
2. Acetyl phosphate <=> Acetate. ATP + Acetate <=> ADP + Acetyl phosphate (R00315, EC 2.7.2.1). Catalysed by acetate kinase: EHR_06670.

## Pentose phosphate pathway (Pentose phosphate cycle) (module M00004, partly present)
1. beta-D-Glucose 6-phosphate <=> D-Glucono-1,5-lactone 6-phosphate. Reaction R02736 (EHR_00325), as in step 1 of module M00006. Alternatively: Reaction R10907 (EHR_00325), as in step 1 of module M00006.
2. D-Glucono-1,5-lactone 6-phosphate <=> 6-Phospho-D-gluconate. Reaction R02035 (EHR_02175), as in step 2 of module M00006.
3. 6-Phospho-D-gluconate <=> D-Ribulose 5-phosphate. Reaction R01528 (EHR_13990), as in step 3 of module M00006. Alternatively: Reaction R10221 (EHR_13990), as in step 3 of module M00006.
4. D-Ribulose 5-phosphate <=> D-Xylulose 5-phosphate (R01529, EC 5.1.3.1). Catalysed by ribulose-phosphate 3-epimerase: EHR_05710.
5. From the product of step 3: D-Ribulose 5-phosphate <=> D-Ribose 5-phosphate. D-Ribose 5-phosphate <=> D-Ribulose 5-phosphate (R01056, EC 5.3.1.6). Catalysed by ribose 5-phosphate isomerase A: EHR_04645.
6. D-Ribose 5-phosphate + D-Xylulose 5-phosphate <=> Sedoheptulose 7-phosphate + D-Glyceraldehyde 3-phosphate. Sedoheptulose 7-phosphate + D-Glyceraldehyde 3-phosphate <=> D-Ribose 5-phosphate + D-Xylulose 5-phosphate (R01641, EC 2.2.1.1). Catalysed by transketolase: EHR_12335.
7. Sedoheptulose 7-phosphate + D-Glyceraldehyde 3-phosphate <=> D-Erythrose 4-phosphate + D-Fructose 6-phosphate. Reaction R08575. No gene is listed for this step.
8. D-Erythrose 4-phosphate + D-Xylulose 5-phosphate <=> D-Fructose 6-phosphate + D-Glyceraldehyde 3-phosphate. D-Fructose 6-phosphate + D-Glyceraldehyde 3-phosphate <=> D-Erythrose 4-phosphate + D-Xylulose 5-phosphate (R01067, EC 2.2.1.1). Catalysed by transketolase: EHR_12335.
9. D-Fructose 6-phosphate <=> alpha-D-Glucose 6-phosphate. Reaction R13199 (pgi), as in step 2 of module M00001.
10. alpha-D-Glucose 6-phosphate <=> beta-D-Glucose 6-phosphate (R02739, EC 5.3.1.9). Catalysed by glucose-6-phosphate isomerase: pgi.

## De novo purine biosynthesis, PRPP + glutamine => IMP (module M00048, partly present)
1. 5-Phospho-alpha-D-ribose 1-diphosphate + L-Glutamine <=> 5-Phosphoribosylamine. 5-Phosphoribosylamine + Diphosphate + L-Glutamate <=> L-Glutamine + 5-Phospho-alpha-D-ribose 1-diphosphate + H2O (R01072, EC 2.4.2.14). Catalysed by amidophosphoribosyltransferase: EHR_12920.
2. 5-Phosphoribosylamine <=> 5'-Phosphoribosylglycinamide. ATP + 5-Phosphoribosylamine + Glycine <=> ADP + Orthophosphate + 5'-Phosphoribosylglycinamide (R04144, EC 6.3.4.13). Catalysed by phosphoribosylamine---glycine ligase: EHR_12890.
3. 5'-Phosphoribosylglycinamide <=> 5'-Phosphoribosyl-N-formylglycinamide. 10-Formyltetrahydrofolate + 5'-Phosphoribosylglycinamide <=> Tetrahydrofolate + 5'-Phosphoribosyl-N-formylglycinamide (R04325, EC 2.1.2.2). Catalysed by phosphoribosylglycinamide formyltransferase 1: EHR_12905.
4. 5'-Phosphoribosyl-N-formylglycinamide <=> 2-(Formamido)-N1-(5'-phosphoribosyl)acetamidine. ATP + 5'-Phosphoribosyl-N-formylglycinamide + L-Glutamine + H2O <=> ADP + Orthophosphate + 2-(Formamido)-N1-(5'-phosphoribosyl)acetamidine + L-Glutamate (R04463, EC 6.3.5.3). Catalysed by phosphoribosylformylglycinamidine synthase subunit PurS: EHR_12935; phosphoribosylformylglycinamidine synthase subunit PurQ / glutaminase: EHR_12930; phosphoribosylformylglycinamidine synthase subunit PurL: EHR_12925.
5. 2-(Formamido)-N1-(5'-phosphoribosyl)acetamidine <=> Aminoimidazole ribotide. ATP + 2-(Formamido)-N1-(5'-phosphoribosyl)acetamidine <=> ADP + Orthophosphate + Aminoimidazole ribotide (R04208, EC 6.3.3.1). Catalysed by phosphoribosylformylglycinamidine cyclo-ligase: EHR_12910.
6. Aminoimidazole ribotide <=> 5-Carboxyamino-1-(5-phospho-D-ribosyl)imidazole. Reaction R07404. No gene is listed for this step.
7. 5-Carboxyamino-1-(5-phospho-D-ribosyl)imidazole <=> 1-(5-Phospho-D-ribosyl)-5-amino-4-imidazolecarboxylate (R07405, EC 5.4.99.18). Catalysed by 5-(carboxyamino)imidazole ribonucleotide mutase: EHR_12965.
8. 1-(5-Phospho-D-ribosyl)-5-amino-4-imidazolecarboxylate <=> 1-(5'-Phosphoribosyl)-5-amino-4-(N-succinocarboxamide)-imidazole. ATP + 1-(5-Phospho-D-ribosyl)-5-amino-4-imidazolecarboxylate + L-Aspartate <=> ADP + Orthophosphate + 1-(5'-Phosphoribosyl)-5-amino-4-(N-succinocarboxamide)-imidazole (R04591, EC 6.3.2.6). Catalysed by phosphoribosylaminoimidazole-succinocarboxamide synthase: EHR_12940.
9. 1-(5'-Phosphoribosyl)-5-amino-4-(N-succinocarboxamide)-imidazole <=> 1-(5'-Phosphoribosyl)-5-amino-4-imidazolecarboxamide. 1-(5'-Phosphoribosyl)-5-amino-4-(N-succinocarboxamide)-imidazole <=> Fumarate + 1-(5'-Phosphoribosyl)-5-amino-4-imidazolecarboxamide (R04559, EC 4.3.2.2). Catalysed by adenylosuccinate lyase: EHR_12950.
10. 1-(5'-Phosphoribosyl)-5-amino-4-imidazolecarboxamide <=> 1-(5'-Phosphoribosyl)-5-formamido-4-imidazolecarboxamide. 10-Formyltetrahydrofolate + 1-(5'-Phosphoribosyl)-5-amino-4-imidazolecarboxamide <=> Tetrahydrofolate + 1-(5'-Phosphoribosyl)-5-formamido-4-imidazolecarboxamide (R04560, EC 2.1.2.3). Catalysed by phosphoribosylaminoimidazolecarboxamide formyltransferase / IMP cyclohydrolase: EHR_12895.
11. 1-(5'-Phosphoribosyl)-5-formamido-4-imidazolecarboxamide <=> IMP. IMP + H2O <=> 1-(5'-Phosphoribosyl)-5-formamido-4-imidazolecarboxamide (R01127, EC 3.5.4.10). Catalysed by phosphoribosylaminoimidazolecarboxamide formyltransferase / IMP cyclohydrolase: EHR_12895.

## Lysine biosynthesis, acetyl-DAP pathway, aspartate => lysine (module M00525, partly present)
1. L-Aspartate <=> 4-Phospho-L-aspartate. ATP + L-Aspartate <=> ADP + 4-Phospho-L-aspartate (R00480, EC 2.7.2.4). Catalysed by aspartate kinase: EHR_03080.
2. 4-Phospho-L-aspartate <=> L-Aspartate 4-semialdehyde. L-Aspartate 4-semialdehyde + Orthophosphate + NADP+ <=> 4-Phospho-L-aspartate + NADPH + H+ (R02291, EC 1.2.1.11). Catalysed by aspartate-semialdehyde dehydrogenase: EHR_03085.
3. L-Aspartate 4-semialdehyde <=> (2S,4S)-4-Hydroxy-2,3,4,5-tetrahydrodipicolinate. L-Aspartate 4-semialdehyde + Pyruvate <=> (2S,4S)-4-Hydroxy-2,3,4,5-tetrahydrodipicolinate + H2O (R10147, EC 4.3.3.7). Catalysed by 4-hydroxy-tetrahydrodipicolinate synthase: EHR_03105.
4. (2S,4S)-4-Hydroxy-2,3,4,5-tetrahydrodipicolinate <=> 2,3,4,5-Tetrahydrodipicolinate. 2,3,4,5-Tetrahydrodipicolinate + NAD+ + H2O <=> (2S,4S)-4-Hydroxy-2,3,4,5-tetrahydrodipicolinate + NADH + H+ (R04198, EC 1.17.1.8). Catalysed by 4-hydroxy-tetrahydrodipicolinate reductase: EHR_03100. Alternatively: 2,3,4,5-Tetrahydrodipicolinate + NADP+ + H2O <=> (2S,4S)-4-Hydroxy-2,3,4,5-tetrahydrodipicolinate + NADPH + H+ (R04199, EC 1.17.1.8). Catalysed by 4-hydroxy-tetrahydrodipicolinate reductase: EHR_03100.
5. 2,3,4,5-Tetrahydrodipicolinate <=> N-Acetyl-L-2-amino-6-oxopimelate. 2,3,4,5-Tetrahydrodipicolinate + Acetyl-CoA + H2O <=> N-Acetyl-L-2-amino-6-oxopimelate + CoA (R04364, EC 2.3.1.89). Catalysed by tetrahydrodipicolinate N-acetyltransferase: EHR_03090.
6. N-Acetyl-L-2-amino-6-oxopimelate <=> N6-Acetyl-LL-2,6-diaminoheptanedioate. N6-Acetyl-LL-2,6-diaminoheptanedioate + 2-Oxoglutarate <=> N-Acetyl-L-2-amino-6-oxopimelate + L-Glutamate (R04467, EC 2.6.1.-). Catalysed by aminotransferase: EHR_03070.
7. N6-Acetyl-LL-2,6-diaminoheptanedioate <=> LL-2,6-Diaminoheptanedioate. Reaction R02733. No gene is listed for this step.
8. LL-2,6-Diaminoheptanedioate <=> meso-2,6-Diaminoheptanedioate (R02735, EC 5.1.1.7). Catalysed by diaminopimelate epimerase: dapF (EHR_03110).
9. meso-2,6-Diaminoheptanedioate <=> L-Lysine. meso-2,6-Diaminoheptanedioate <=> L-Lysine + CO2 (R00451, EC 4.1.1.20). Catalysed by diaminopimelate decarboxylase: EHR_03115.

## Pimeloyl-ACP biosynthesis, BioC-BioH pathway, malonyl-ACP => pimeloyl-ACP (module M00572, partly present)
1. Malonyl-[acyl-carrier protein] <=> Malonyl-[acp] methyl ester. Reaction R09543. No gene is listed for this step.
2. Malonyl-[acp] methyl ester <=> 3-Ketoglutaryl-[acp] methyl ester. Malonyl-[acp] methyl ester + Malonyl-[acyl-carrier protein] <=> 3-Ketoglutaryl-[acp] methyl ester + CO2 + Acyl-carrier protein (R10115, EC 2.3.1.179). Catalysed by 3-oxoacyl-[acyl-carrier-protein] synthase II: EHR_14210.
3. 3-Ketoglutaryl-[acp] methyl ester <=> 3-Hydroxyglutaryl-[acp] methyl ester. 3-Ketoglutaryl-[acp] methyl ester + NADPH + H+ <=> 3-Hydroxyglutaryl-[acp] methyl ester + NADP+ (R10116, EC 1.1.1.100). Catalysed by 3-oxoacyl-[acyl-carrier protein] reductase: fabG1, fabG2.
4. 3-Hydroxyglutaryl-[acp] methyl ester <=> Enoylglutaryl-[acp] methyl ester. 3-Hydroxyglutaryl-[acp] methyl ester <=> Enoylglutaryl-[acp] methyl ester + H2O (R10117, EC 4.2.1.59). Catalysed by 3-hydroxyacyl-[acyl-carrier-protein] dehydratase: EHR_12420, fabZ.
5. Enoylglutaryl-[acp] methyl ester <=> Glutaryl-[acp] methyl ester. Enoylglutaryl-[acp] methyl ester + NADPH + H+ <=> Glutaryl-[acp] methyl ester + NADP+ (R10118, EC 1.3.1.10). Catalysed by enoyl-[acyl-carrier protein] reductase I: EHR_12425.
6. Glutaryl-[acp] methyl ester <=> 3-Ketopimeloyl-[acp] methyl ester. Glutaryl-[acp] methyl ester + Malonyl-[acyl-carrier protein] <=> 3-Ketopimeloyl-[acp] methyl ester + CO2 + Acyl-carrier protein (R10119, EC 2.3.1.179). Catalysed by 3-oxoacyl-[acyl-carrier-protein] synthase II: EHR_14210.
7. 3-Ketopimeloyl-[acp] methyl ester <=> 3-Hydroxypimeloyl-[acp] methyl ester. 3-Ketopimeloyl-[acp] methyl ester + NADPH + H+ <=> 3-Hydroxypimeloyl-[acp] methyl ester + NADP+ (R10120, EC 1.1.1.100). Catalysed by 3-oxoacyl-[acyl-carrier protein] reductase: fabG1, fabG2.
8. 3-Hydroxypimeloyl-[acp] methyl ester <=> Enoylpimeloyl-[acp] methyl ester. 3-Hydroxypimeloyl-[acp] methyl ester <=> Enoylpimeloyl-[acp] methyl ester + H2O (R10121, EC 4.2.1.59). Catalysed by 3-hydroxyacyl-[acyl-carrier-protein] dehydratase: EHR_12420, fabZ.
9. Enoylpimeloyl-[acp] methyl ester <=> Pimeloyl-[acyl-carrier protein] methyl ester. Enoylpimeloyl-[acp] methyl ester + NADPH + H+ <=> Pimeloyl-[acyl-carrier protein] methyl ester + NADP+ (R10122, EC 1.3.1.10). Catalysed by enoyl-[acyl-carrier protein] reductase I: EHR_12425.
10. Pimeloyl-[acyl-carrier protein] methyl ester <=> Pimeloyl-[acyl-carrier protein]. Reaction R09725. No gene is listed for this step.

## De novo pyrimidine biosynthesis, glutamine (+ PRPP) => UMP (module M00051, partly present)
1. L-Glutamine <=> Carbamoyl phosphate. 2 ATP + L-Glutamine + HCO3- + H2O <=> 2 ADP + Orthophosphate + L-Glutamate + Carbamoyl phosphate (R00575, EC 6.3.5.5). Catalysed by carbamoyl-phosphate synthase large subunit: carB (EHR_12115); carbamoyl-phosphate synthase small subunit: EHR_12120.
2. Carbamoyl phosphate <=> N-Carbamoyl-L-aspartate. Carbamoyl phosphate + L-Aspartate <=> Orthophosphate + N-Carbamoyl-L-aspartate (R01397, EC 2.1.3.2). Catalysed by aspartate carbamoyltransferase catalytic subunit: pyrB (EHR_12130).
3. N-Carbamoyl-L-aspartate <=> (S)-Dihydroorotate. (S)-Dihydroorotate + H2O <=> N-Carbamoyl-L-aspartate (R01993, EC 3.5.2.3). Catalysed by dihydroorotase: EHR_01550, EHR_12125.
4. (S)-Dihydroorotate <=> Orotate. (S)-Dihydroorotate + Fumarate <=> Orotate + Succinate (R01867, EC 1.3.98.1). Catalysed by dihydroorotate dehydrogenase (fumarate): EHR_11760. Alternatively: (S)-Dihydroorotate + NAD+ <=> Orotate + H+ + NADH (R01869, EC 1.3.1.14). Catalysed by dihydroorotate dehydrogenase electron transfer subunit: EHR_12110; dihydroorotate dehydrogenase (NAD+) catalytic subunit: EHR_12105.
5. Orotate + 5-Phospho-alpha-D-ribose 1-diphosphate <=> Orotidine 5'-phosphate. Orotidine 5'-phosphate + Diphosphate <=> Orotate + 5-Phospho-alpha-D-ribose 1-diphosphate (R01870, EC 2.4.2.10). Catalysed by orotate phosphoribosyltransferase: pyrE (EHR_12095).
6. Orotidine 5'-phosphate <=> UMP. Orotidine 5'-phosphate <=> UMP + CO2 (R00965, EC 4.1.1.23). Catalysed by orotidine-5'-phosphate decarboxylase: EHR_12100.

## Menaquinone biosynthesis, chorismate (+ polyprenyl-PP) => menaquinol (module M00116, partly present)
1. Chorismate <=> Isochorismate (R01717, EC 5.4.4.2). Catalysed by menaquinone-specific isochorismate synthase: EHR_11555.
2. Isochorismate <=> 2-Succinyl-5-enolpyruvyl-6-hydroxy-3-cyclohexene-1-carboxylate. Isochorismate + 2-Oxoglutarate <=> 2-Succinyl-5-enolpyruvyl-6-hydroxy-3-cyclohexene-1-carboxylate + CO2 (R08165, EC 2.2.1.9). Catalysed by 2-succinyl-5-enolpyruvyl-6-hydroxy-3-cyclohexene-1-carboxylate synthase: EHR_11560.
3. 2-Succinyl-5-enolpyruvyl-6-hydroxy-3-cyclohexene-1-carboxylate <=> (1R,6R)-6-Hydroxy-2-succinylcyclohexa-2,4-diene-1-carboxylate. 2-Succinyl-5-enolpyruvyl-6-hydroxy-3-cyclohexene-1-carboxylate <=> (1R,6R)-6-Hydroxy-2-succinylcyclohexa-2,4-diene-1-carboxylate + Pyruvate (R08166, EC 4.2.99.20). Catalysed by 2-succinyl-6-hydroxy-2,4-cyclohexadiene-1-carboxylate synthase: EHR_11565, EHR_11570.
4. (1R,6R)-6-Hydroxy-2-succinylcyclohexa-2,4-diene-1-carboxylate <=> 2-Succinylbenzoate. 2-Succinylbenzoate + H2O <=> (1R,6R)-6-Hydroxy-2-succinylcyclohexa-2,4-diene-1-carboxylate (R04031, EC 4.2.1.113). Catalysed by o-succinylbenzoate synthase: EHR_11575.
5. 2-Succinylbenzoate <=> 2-Succinylbenzoyl-CoA. ATP + 2-Succinylbenzoate + CoA <=> AMP + Diphosphate + 2-Succinylbenzoyl-CoA (R04030, EC 6.2.1.26). Catalysed by o-succinylbenzoate---CoA ligase: EHR_11550.
6. 2-Succinylbenzoyl-CoA <=> 1,4-Dihydroxy-2-naphthoyl-CoA. 2-Succinylbenzoyl-CoA <=> 1,4-Dihydroxy-2-naphthoyl-CoA + H2O (R07263, EC 4.1.3.36). Catalysed by naphthoate synthase: EHR_11545.
7. 1,4-Dihydroxy-2-naphthoyl-CoA <=> 1,4-Dihydroxy-2-naphthoate. 1,4-Dihydroxy-2-naphthoyl-CoA + H2O <=> 1,4-Dihydroxy-2-naphthoate + CoA (R07262, EC 3.1.2.28). Catalysed by 1,4-dihydroxy-2-naphthoyl-CoA hydrolase: EHR_11540.
8. 1,4-Dihydroxy-2-naphthoate + all-trans-Polyprenyl diphosphate <=> Demethylmenaquinol. Reaction R10757. No gene is listed for this step.
9. Demethylmenaquinol <=> Menaquinol. Reaction R09736. No gene is listed for this step.

## Shikimate pathway, phosphoenolpyruvate + erythrose-4P => chorismate (module M00022, partly present)
1. Phosphoenolpyruvate + D-Erythrose 4-phosphate <=> 2-Dehydro-3-deoxy-D-arabino-heptonate 7-phosphate. Phosphoenolpyruvate + D-Erythrose 4-phosphate + H2O <=> 2-Dehydro-3-deoxy-D-arabino-heptonate 7-phosphate + Orthophosphate (R01826, EC 2.5.1.54). Catalysed by 3-deoxy-7-phosphoheptulonate synthase: EHR_02985.
2. 2-Dehydro-3-deoxy-D-arabino-heptonate 7-phosphate <=> 3-Dehydroquinate. 2-Dehydro-3-deoxy-D-arabino-heptonate 7-phosphate <=> 3-Dehydroquinate + Orthophosphate (R03083, EC 4.2.3.4). Catalysed by 3-dehydroquinate synthase: aroB (EHR_02980).
3. 3-Dehydroquinate <=> 3-Dehydroshikimate. 3-Dehydroquinate <=> 3-Dehydroshikimate + H2O (R03084, EC 4.2.1.10). Catalysed by 3-dehydroquinate dehydratase I: EHR_09730.
4. 3-Dehydroshikimate <=> Shikimate. Reaction R02413. No gene is listed for this step.
5. Shikimate <=> Shikimate 3-phosphate. ATP + Shikimate <=> ADP + Shikimate 3-phosphate (R02412, EC 2.7.1.71). Catalysed by shikimate kinase: EHR_02955.
6. Shikimate 3-phosphate <=> 5-O-(1-Carboxyvinyl)-3-phosphoshikimate. Phosphoenolpyruvate + Shikimate 3-phosphate <=> Orthophosphate + 5-O-(1-Carboxyvinyl)-3-phosphoshikimate (R03460, EC 2.5.1.19). Catalysed by 3-phosphoshikimate 1-carboxyvinyltransferase: EHR_02960.
7. 5-O-(1-Carboxyvinyl)-3-phosphoshikimate <=> Chorismate. 5-O-(1-Carboxyvinyl)-3-phosphoshikimate <=> Chorismate + Orthophosphate (R01714, EC 4.2.3.5). Catalysed by chorismate synthase: EHR_02975.

## C5 isoprenoid biosynthesis, mevalonate pathway (module M00095, partly present)
1. Acetyl-CoA <=> Acetoacetyl-CoA. 2 Acetyl-CoA <=> CoA + Acetoacetyl-CoA (R00238, EC 2.3.1.9). Catalysed by acetyl-CoA C-acetyltransferase: EHR_13745.
2. Acetoacetyl-CoA + Acetyl-CoA <=> (S)-3-Hydroxy-3-methylglutaryl-CoA. (S)-3-Hydroxy-3-methylglutaryl-CoA + CoA <=> Acetyl-CoA + H2O + Acetoacetyl-CoA (R01978, EC 2.3.3.10). Catalysed by hydroxymethylglutaryl-CoA synthase: EHR_13750.
3. (S)-3-Hydroxy-3-methylglutaryl-CoA <=> (R)-Mevalonate. Reaction R02082. No gene is listed for this step.
4. (R)-Mevalonate <=> (R)-5-Phosphomevalonate. ATP + (R)-Mevalonate <=> ADP + (R)-5-Phosphomevalonate (R02245, EC 2.7.1.36). Catalysed by mevalonate kinase: EHR_03655.
5. (R)-5-Phosphomevalonate <=> (R)-5-Diphosphomevalonate. ATP + (R)-5-Phosphomevalonate <=> ADP + (R)-5-Diphosphomevalonate (R03245, EC 2.7.4.2). Catalysed by phosphomevalonate kinase: EHR_03665.
6. (R)-5-Diphosphomevalonate <=> Isopentenyl diphosphate. ATP + (R)-5-Diphosphomevalonate <=> ADP + Orthophosphate + Isopentenyl diphosphate + CO2 (R01121, EC 4.1.1.33). Catalysed by diphosphomevalonate decarboxylase: EHR_03660.
7. Isopentenyl diphosphate <=> Dimethylallyl diphosphate (R01123, EC 5.3.3.2). Catalysed by isopentenyl-diphosphate Delta-isomerase: EHR_03670.

## C5 isoprenoid biosynthesis, non-mevalonate pathway (module M00096, partly present)
1. D-Glyceraldehyde 3-phosphate + Pyruvate <=> 1-Deoxy-D-xylulose 5-phosphate. Pyruvate + D-Glyceraldehyde 3-phosphate <=> 1-Deoxy-D-xylulose 5-phosphate + CO2 (R05636, EC 2.2.1.7). Catalysed by 1-deoxy-D-xylulose-5-phosphate synthase: EHR_11420.
2. 1-Deoxy-D-xylulose 5-phosphate <=> 2-C-Methyl-D-erythritol 4-phosphate. Reaction R05688. No gene is listed for this step.
3. 2-C-Methyl-D-erythritol 4-phosphate <=> 4-(Cytidine 5'-diphospho)-2-C-methyl-D-erythritol. 2-C-Methyl-D-erythritol 4-phosphate + CTP <=> 4-(Cytidine 5'-diphospho)-2-C-methyl-D-erythritol + Diphosphate (R05633, EC 2.7.7.60). Catalysed by 2-C-methyl-D-erythritol 4-phosphate cytidylyltransferase: EHR_00120.
4. 4-(Cytidine 5'-diphospho)-2-C-methyl-D-erythritol <=> 2-Phospho-4-(cytidine 5'-diphospho)-2-C-methyl-D-erythritol. 4-(Cytidine 5'-diphospho)-2-C-methyl-D-erythritol + ATP <=> 2-Phospho-4-(cytidine 5'-diphospho)-2-C-methyl-D-erythritol + ADP (R05634, EC 2.7.1.148). Catalysed by 4-diphosphocytidyl-2-C-methyl-D-erythritol kinase: ipk (EHR_05595).
5. 2-Phospho-4-(cytidine 5'-diphospho)-2-C-methyl-D-erythritol <=> 2-C-Methyl-D-erythritol 2,4-cyclodiphosphate. Reaction R05637. No gene is listed for this step.
6. 2-C-Methyl-D-erythritol 2,4-cyclodiphosphate <=> 1-Hydroxy-2-methyl-2-butenyl 4-diphosphate. Reaction R08689 or R10859. No gene is listed for this step.
7. 1-Hydroxy-2-methyl-2-butenyl 4-diphosphate <=> Isopentenyl diphosphate. Reaction R05884. No gene is listed for this step.
8. Isopentenyl diphosphate <=> Dimethylallyl diphosphate. Reaction R01123 (EHR_03670), as in step 7 of module M00095.

## Fatty acid biosynthesis, initiation (module M00082, partly present)
1. Acetyl-CoA <=> Malonyl-CoA. ATP + Acetyl-CoA + HCO3- <=> ADP + Orthophosphate + Malonyl-CoA (R00742, EC 6.4.1.2). Catalysed by acetyl-CoA carboxylase carboxyl transferase subunit alpha: EHR_14175; acetyl-CoA carboxylase carboxyl transferase subunit beta: EHR_14180; acetyl-CoA carboxylase biotin carboxyl carrier protein: EHR_14205.
2. Malonyl-CoA <=> Malonyl-[acyl-carrier protein]. Malonyl-CoA + Acyl-carrier protein <=> CoA + Malonyl-[acyl-carrier protein] (R01626, EC 2.3.1.39). Catalysed by [acyl-carrier-protein] S-malonyltransferase: EHR_14220.
3. From the substrate of step 1: Acetyl-CoA <=> Acetyl-[acyl-carrier protein]. Reaction R01624. No gene is listed for this step.
4. Acetyl-[acyl-carrier protein] + Malonyl-[acyl-carrier protein] <=> Acetoacetyl-[acp]. Reaction R04355 (EHR_14210), as in step 1 of module M00083.
Alternative to steps 3-4: Acetyl-CoA + Malonyl-[acyl-carrier protein] <=> Acetoacetyl-[acp]. Acetyl-CoA + Malonyl-[acyl-carrier protein] <=> Acetoacetyl-[acp] + CoA + CO2 (R10707, EC 2.3.1.180). Catalysed by 3-oxoacyl-[acyl-carrier-protein] synthase III: EHR_14230.

## Cysteine biosynthesis, methionine => cysteine (module M00609, partly present)
1. L-Methionine <=> S-Adenosyl-L-methionine. Orthophosphate + Diphosphate + S-Adenosyl-L-methionine <=> ATP + L-Methionine + H2O (R00177, EC 2.5.1.6). Catalysed by S-adenosylmethionine synthetase: EHR_05825.
2. S-Adenosyl-L-methionine <=> S-Adenosyl-L-homocysteine. Reaction R10404. No gene is listed for this step.
3. S-Adenosyl-L-homocysteine <=> S-Ribosyl-L-homocysteine. S-Adenosyl-L-homocysteine + H2O <=> S-Ribosyl-L-homocysteine + Adenine (R00194, EC 3.2.2.9). Catalysed by adenosylhomocysteine nucleosidase: EHR_07035.
4. S-Ribosyl-L-homocysteine <=> L-Homocysteine. S-Ribosyl-L-homocysteine <=> (S)-4,5-Dihydroxypentane-2,3-dione + L-Homocysteine (R01291, EC 4.4.1.21). Catalysed by S-ribosylhomocysteine lyase: EHR_03175.
5. L-Homocysteine <=> L-Cystathionine. Reaction R10305. No gene is listed for this step.
6. L-Cystathionine <=> L-Cysteine. Reaction R01001. No gene is listed for this step.

## Ornithine-ammonia cycle (module M00978, partly present)
1. Ammonia <=> L-Glutamine. ATP + L-Glutamate + Ammonia <=> ADP + Orthophosphate + L-Glutamine (R00253, EC 6.3.1.2). Catalysed by glutamine synthetase: EHR_07850.
2. L-Glutamine <=> Carbamoyl phosphate. Reaction R00575 (carB, EHR_12120), as in step 1 of module M00051.
3. Carbamoyl phosphate <=> L-Citrulline. Carbamoyl phosphate + L-Ornithine <=> Orthophosphate + L-Citrulline (R01398, EC 2.1.3.3). Catalysed by ornithine carbamoyltransferase: EHR_10225.
4. L-Citrulline <=> N-(L-Arginino)succinate. Reaction R01954. No gene is listed for this step.
5. N-(L-Arginino)succinate <=> L-Arginine. Reaction R01086. No gene is listed for this step.
6. L-Arginine <=> CO2 + Ammonia. Reaction R13308. No gene is listed for this step.

## Glutathione biosynthesis, glutamate => glutathione (module M00118, partly present)
1. L-Glutamate <=> gamma-L-Glutamyl-L-cysteine. ATP + L-Glutamate + L-Cysteine <=> ADP + Orthophosphate + gamma-L-Glutamyl-L-cysteine (R00894, EC 6.3.2.2). Catalysed by glutamate---cysteine ligase: EHR_04295.
2. gamma-L-Glutamyl-L-cysteine <=> Glutathione. ATP + gamma-L-Glutamyl-L-cysteine + Glycine <=> ADP + Orthophosphate + Glutathione (R00497, EC 6.3.2.3). Catalysed by glutamate---cysteine ligase / glutathione synthase: EHR_04295.

## Further reactions
3-Oxohexanoyl-CoA <=> Butanoyl-CoA + Acetyl-CoA. Acetyl-CoA + Butanoyl-CoA <=> CoA + 3-Oxohexanoyl-CoA (R01177, EC 2.3.1.9). Catalysed by acetyl-CoA C-acetyltransferase: EHR_13745.
Propenoyl-CoA <=> Propanoyl-CoA. Propanoyl-CoA + NADP+ <=> Propenoyl-CoA + NADPH + H+ (R00919, EC 1.3.1.-). Catalysed by acrylyl-CoA reductase (NADPH): EHR_01130.
trans,trans-Farnesyl diphosphate <=> Presqualene diphosphate. 2 trans,trans-Farnesyl diphosphate <=> Diphosphate + Presqualene diphosphate (R00702, EC 2.5.1.96). Catalysed by 4,4'-diapophytoene synthase: EHR_05365.
Catechol <=> 2-Hydroxymuconate semialdehyde. Catechol + Oxygen <=> 2-Hydroxymuconate semialdehyde (R00816, EC 1.13.11.2). Catalysed by catechol 2,3-dioxygenase: EHR_02140.
2-Hydroxymuconate <=> gamma-Oxalocrotonate (R03966, EC 5.3.2.6). Catalysed by 4-oxalocrotonate tautomerase: EHR_14075.
Acetaldehyde <=> Acetyl-CoA. Acetaldehyde + CoA + NAD+ <=> Acetyl-CoA + NADH + H+ (R00228, EC 1.2.1.10). Catalysed by acetaldehyde dehydrogenase / alcohol dehydrogenase: EHR_03695.
4-Methylcatechol <=> 2-Hydroxy-5-methyl-cis,cis-muconic semialdehyde. 4-Methylcatechol + Oxygen <=> 2-Hydroxy-5-methyl-cis,cis-muconic semialdehyde (R05295, EC 1.13.11.2). Catalysed by catechol 2,3-dioxygenase: EHR_02140.
2-Hydroxy-5-methyl-cis,cis-muconate <=> 2-Oxo-5-methyl-cis-muconate (R05389, EC 5.3.2.6). Catalysed by 4-oxalocrotonate tautomerase: EHR_14075.
Pyruvate <=> Oxaloacetate. ATP + Pyruvate + HCO3- <=> ADP + Orthophosphate + Oxaloacetate (R00344, EC 6.4.1.1). Catalysed by pyruvate carboxylase: EHR_12790.
D-Erythrose 4-phosphate + Glycerone phosphate <=> Sedoheptulose 1,7-bisphosphate. Sedoheptulose 1,7-bisphosphate <=> Glycerone phosphate + D-Erythrose 4-phosphate (R01829, EC 4.1.2.13). Catalysed by fructose-bisphosphate aldolase, class II: EHR_04570, EHR_05280, EHR_07870, EHR_07910.
Dihydropteroate <=> Dihydrofolate. ATP + Dihydropteroate + L-Glutamate <=> ADP + Orthophosphate + Dihydrofolate (R02237, EC 6.3.2.12, 6.3.2.17). Catalysed by dihydrofolate synthase / folylpolyglutamate synthase: EHR_07765.
Dihydrofolate <=> Tetrahydrofolate. Tetrahydrofolate + NAD+ <=> Dihydrofolate + NADH + H+ (R00936, EC 1.5.1.3). Catalysed by dihydrofolate reductase: EHR_10060.
Dihydrofolate <=> Tetrahydrofolate. Tetrahydrofolate + NADP+ <=> Dihydrofolate + NADPH + H+ (R00939, EC 1.5.1.3). Catalysed by dihydrofolate reductase: EHR_10060.
5'-Methylthioadenosine <=> 5-Methylthio-D-ribose. 5'-Methylthioadenosine + H2O <=> Adenine + 5-Methylthio-D-ribose (R01401, EC 3.2.2.9). Catalysed by adenosylhomocysteine nucleosidase: EHR_07035.
15-cis-Phytoene <=> all-trans-Phytofluene. 15-cis-Phytoene + Acceptor <=> all-trans-Phytofluene + Reduced acceptor (R09692, EC 1.3.99.28, 1.3.99.29, 1.3.99.31). Catalysed by phytoene desaturase: EHR_05360.
all-trans-Phytofluene <=> all-trans-zeta-Carotene. all-trans-Phytofluene + Acceptor <=> all-trans-zeta-Carotene + Reduced acceptor (R04787, EC 1.3.99.28, 1.3.99.29, 1.3.99.31). Catalysed by phytoene desaturase: EHR_05360.
all-trans-zeta-Carotene <=> all-trans-Neurosporene. all-trans-zeta-Carotene + Reduced acceptor + Oxygen <=> all-trans-Neurosporene + 2 H2O + Acceptor (R04798, EC 1.3.99.26, 1.3.99.28, 1.3.99.31). Catalysed by phytoene desaturase: EHR_05360.
all-trans-Neurosporene <=> Lycopene. all-trans-Neurosporene + Reduced acceptor + Oxygen <=> Lycopene + Acceptor + 2 H2O (R04800, EC 1.3.99.26, 1.3.99.31). Catalysed by phytoene desaturase: EHR_05360.
3-Methyl-2-oxobutanoic acid <=> L-Valine. L-Valine + 2-Oxoglutarate <=> 3-Methyl-2-oxobutanoic acid + L-Glutamate (R01214, EC 2.6.1.42). Catalysed by branched-chain amino acid aminotransferase: EHR_12430.
(S)-3-Methyl-2-oxopentanoic acid <=> L-Isoleucine. L-Isoleucine + 2-Oxoglutarate <=> (S)-3-Methyl-2-oxopentanoic acid + L-Glutamate (R02199, EC 2.6.1.42). Catalysed by branched-chain amino acid aminotransferase: EHR_12430.
5-Oxopentanoate <=> Glutarate. 5-Oxopentanoate + NAD+ + H2O <=> Glutarate + NADH + H+ (R02401, EC 1.2.1.20). Catalysed by succinate-semialdehyde dehydrogenase / glutarate-semialdehyde dehydrogenase: EHR_06400.
D-Glycerate <=> 2-Phospho-D-glycerate. D-Glycerate + ATP <=> 2-Phospho-D-glycerate + ADP (R08572, EC 2.7.1.165). Catalysed by glycerate 2-kinase: EHR_01345, EHR_01350.
L-Glutamate <=> L-Glutamyl-tRNA(Glu). tRNA(Glu) + L-Glutamate + ATP <=> L-Glutamyl-tRNA(Glu) + Diphosphate + AMP (R05578, EC 6.1.1.24). Catalysed by nondiscriminating glutamyl-tRNA synthetase: EHR_05480.
Coproporphyrinogen III <=> Protoporphyrinogen IX. Coproporphyrinogen III + 2 S-Adenosyl-L-methionine <=> Protoporphyrinogen IX + 2 CO2 + 2 L-Methionine + 2 5'-Deoxyadenosine (R06895, EC 1.3.98.3). Catalysed by oxygen-independent coproporphyrinogen III oxidase: EHR_10555.
Glycine <=> Ammonia. Glycine + Tetrahydrofolate + NAD+ <=> 5,10-Methylenetetrahydrofolate + Ammonia + CO2 + NADH + H+ (R01221, EC 1.4.1.27). Catalysed by dihydrolipoyl dehydrogenase: EHR_12850; glycine cleavage system H protein: EHR_01900.
Uridine <=> alpha-D-Ribose 1-phosphate. Uridine + Orthophosphate <=> Uracil + alpha-D-Ribose 1-phosphate (R01876, EC 2.4.2.2). Catalysed by pyrimidine-nucleoside phosphorylase: EHR_04705.
Guanosine <=> alpha-D-Ribose 1-phosphate. Guanosine + Orthophosphate <=> Guanine + alpha-D-Ribose 1-phosphate (R02147, EC 2.4.2.1). Catalysed by purine-nucleoside phosphorylase: EHR_04665; purine-nucleoside phosphorylase: EHR_04660.
D-Ribulose 1-phosphate <=> Glycerone phosphate. D-Ribulose 1-phosphate <=> Glycerone phosphate + Glycolaldehyde (R12696, EC 4.1.2.17). Catalysed by L-fuculose-phosphate aldolase: EHR_02430.
Adenylyl-[sulfur-carrier protein] <=> Thiocarboxy-[sulfur-carrier protein]. [Enzyme]-S-sulfanylcysteine + Adenylyl-[sulfur-carrier protein] + Reduced acceptor <=> AMP + Thiocarboxy-[sulfur-carrier protein] + [Enzyme]-cysteine + Acceptor (R07461, EC 2.8.1.4). Catalysed by tRNA uracil 4-sulfurtransferase: EHR_07720.
4-Amino-5-hydroxymethyl-2-methylpyrimidine diphosphate + 2-(2-Carboxy-4-methylthiazol-5-yl)ethyl phosphate <=> Thiamin monophosphate. 4-Amino-5-hydroxymethyl-2-methylpyrimidine diphosphate + 2-(2-Carboxy-4-methylthiazol-5-yl)ethyl phosphate <=> Thiamin monophosphate + Diphosphate + CO2 (R10712, EC 2.5.1.3). Catalysed by thiamine-phosphate pyrophosphorylase: EHR_13950.
UDP-glucose <=> UDP-glucuronate. UDP-glucose + H2O + 2 NAD+ <=> UDP-glucuronate + 2 NADH + 2 H+ (R00286, EC 1.1.1.22). Catalysed by UDPglucose 6-dehydrogenase: EHR_03730, EHR_08935.
Xylitol <=> D-Xylulose. Xylitol + NAD+ <=> D-Xylulose + NADH + H+ (R01896, EC 1.1.1.14). Catalysed by L-iditol 2-dehydrogenase: EHR_13920.
N-Succinyl-LL-2,6-diaminoheptanedioate <=> LL-2,6-Diaminoheptanedioate. N-Succinyl-LL-2,6-diaminoheptanedioate + H2O <=> Succinate + LL-2,6-Diaminoheptanedioate (R02734, EC 3.5.1.18). Catalysed by succinyl-diaminopimelate desuccinylase: EHR_08345, EHR_08425, EHR_13595.
L-Cystathionine <=> L-Homocysteine. L-Cystathionine + H2O <=> L-Homocysteine + Ammonia + Pyruvate (R01286, EC 4.4.1.13). Catalysed by cysteine-S-conjugate beta-lyase: EHR_03170; cysteine-S-conjugate beta-lyase: EHR_07625.
Cob(II)yrinate a,c diamide <=> Adenosyl cobyrinate a,c diamide. 2 ATP + 2 Cob(II)yrinate a,c diamide + [Reduced NADPH---hemoprotein reductase] <=> 2 Triphosphate + 2 Adenosyl cobyrinate a,c diamide + [Oxidized NADPH---hemoprotein reductase] (R12184, EC 2.5.1.17). Catalysed by cob(I)alamin adenosyltransferase: EHR_12475.
Nicotinate D-ribonucleotide <=> Deamino-NAD+. ATP + Nicotinate D-ribonucleotide <=> Diphosphate + Deamino-NAD+ (R03005, EC 2.7.7.18). Catalysed by nicotinate-nucleotide adenylyltransferase: EHR_14125.
Deamino-NAD+ <=> NAD+. ATP + Deamino-NAD+ + Ammonia <=> AMP + Diphosphate + NAD+ (R00189, EC 6.3.1.5). Catalysed by NAD+ synthase: nadE (EHR_02200).
L-Leucine <=> 4-Methyl-2-oxopentanoate. L-Leucine + 2-Oxoglutarate <=> 4-Methyl-2-oxopentanoate + L-Glutamate (R01090, EC 2.6.1.42). Catalysed by branched-chain amino acid aminotransferase: EHR_12430.
D-Fructose 6-phosphate <=> D-Mannose 6-phosphate. D-Mannose 6-phosphate <=> D-Fructose 6-phosphate (R00772, EC 5.3.1.8). Catalysed by mannose-6-phosphate isomerase: EHR_02130.
Pyruvate <=> L-Alanine. L-Alanine + 2-Oxoglutarate <=> Pyruvate + L-Glutamate (R00258, EC 2.6.1.2). Catalysed by alanine-synthesizing transaminase: EHR_13125.
Anthraniloyl-CoA <=> 2-Methylquinolin-4-ol. Anthraniloyl-CoA + 2 Malonyl-CoA <=> 2-Methylquinolin-4-ol + 3 CO2 + 3 CoA (R12049, EC 2.3.1.-). Catalysed by acyl carrier protein: EHR_04350, acpP (EHR_14225).
2-Dehydropantoate <=> (R)-Pantoate. (R)-Pantoate + NADP+ <=> 2-Dehydropantoate + NADPH + H+ (R02472, EC 1.1.1.169). Catalysed by 2-dehydropantoate 2-reductase: EHR_06495.
2-Dehydro-3-deoxy-D-gluconate <=> 2-Dehydro-3-deoxy-6-phospho-D-gluconate. ATP + 2-Dehydro-3-deoxy-D-gluconate <=> ADP + 2-Dehydro-3-deoxy-6-phospho-D-gluconate (R01541, EC 2.7.1.45). Catalysed by 2-dehydro-3-deoxygluconokinase: EHR_01535.
Inosine <=> Hypoxanthine. Inosine + Orthophosphate <=> Hypoxanthine + alpha-D-Ribose 1-phosphate (R01863, EC 2.4.2.1). Catalysed by purine-nucleoside phosphorylase: EHR_04665; purine-nucleoside phosphorylase: EHR_04660.
Thiamin monophosphate <=> Thiamine. Thiamin monophosphate + H2O <=> Thiamine + Orthophosphate (R02135, EC 3.1.3.100). Catalysed by ribosome biogenesis GTPase / thiamine phosphate phosphatase: EHR_05705.
Thiamine <=> Thiamin diphosphate. ATP + Thiamine <=> AMP + Thiamin diphosphate (R00619, EC 2.7.6.2). Catalysed by thiamine pyrophosphokinase: EHR_05715.
